AGORA2 Acinetobacter radioresistens DSM 6976: Lysine metabolism
Organism: Acinetobacter radioresistens DSM 6976
17 reactions and 21 genes.

1. Lysine biosynthesis AAA pathway 2/AcetylCoA to Lysine
   N2-Acetyl-L-aminoadipyl-delta-phosphate + NADPH -> N2-Acetyl-L-aminoadipate semialdehyde + NADP+ + phosphate  (cytosol)
   Genes: WP_005023266.1 or F939_RS02270

2. N2-(D-1-carboxylethyl)-L-lysine:NADP+ oxidoreductase (L-lysine-forming)
   H2O + Lysopine + NADP+ <-> H+ + L-lysine + NADPH + Pyruvate  (cytosol)
   Genes: WP_005023535.1 or F939_RS03140

3. Lysine 2,3-aminomutase (EC 5.4.3.2)
   L-lysine <-> (3S)-3,6-Diaminohexanoate  (cytosol)
   Genes: F939_RS07820

4. L-lysine:oxygen 6-oxidoreductase (deaminating)
   H2O + L-lysine + O2 -> L-allysine + Hydrogen peroxide + Ammonium  (cytosol)
   Genes: WP_005027466.1

5. Lysine racemase
   L-lysine <-> D-lysine  (cytosol)
   Genes: F939_RS06100 or F939_RS01620

6. 4-hydroxy-tetrahydrodipicolinate synthase
   L-Aspartate 4-semialdehyde + Pyruvate <-> 4-hydroxy-tetrahydrodipicolinate + H2O + H+  (cytosol)
   Genes: 981334.4.1476.peg

7. 4-hydroxy-tetrahydrodipicolinate reductase
   4-hydroxy-tetrahydrodipicolinate + H+ + NADH <-> H2O + NAD+ + 2,3,4,5-Tetrahydrodipicolinate  (cytosol)
   Genes: 981334.4.1451.peg

8. L,L-diaminopimelate aminotransferase (irreversible)
   L-glutamate + H2O + H+ + 2,3,4,5-Tetrahydrodipicolinate -> LL-2,6-Diaminoheptanedioate + 2-Oxoglutarate  (cytosol)
   Genes: 981334.4.1938.peg

9. diaminopimelate epimerase, EC 5.1.1.7
   LL-2,6-Diaminoheptanedioate <-> meso-2,6-Diaminoheptanedioate  (cytosol)
   Genes: WP_005027115.1 or F939_RS13020

10. diaminopimelate decarboxylase, EC 4.1.1.20
   meso-2,6-Diaminoheptanedioate + H+ -> CO2 + L-lysine  (cytosol)
   Genes: 981334.4.2341_21.peg

11. Acetyl-L,L-diaminopimelate aminotransferase, EC 2.6.1.-
   2-Oxoglutarate + N6-Acetyl-LL-2,6-diaminoheptanedioate <-> N Acetyl L 2 amino 6 oxopimelate + L-glutamate  (cytosol)
   Genes: 981334.4.173.peg or 981334.4.175.peg

12. succinyldiaminopimelate transaminase, EC 2.6.1.17
   2-Oxoglutarate + N-Succinyl-LL-2,6-diaminoheptanedioate <-> L-glutamate + N-Succinyl-2-L-amino-6-oxoheptanedioate  (cytosol)
   Genes: 981334.4.1691_9.peg

13. tetrahydrodipicolinate succinylase, EC 2.3.1.117
   H2O + Succinyl-CoA + 2,3,4,5-Tetrahydrodipicolinate -> CoA + N-Succinyl-2-L-amino-6-oxoheptanedioate  (cytosol)
   Genes: 981334.4.52.peg

14. N-acetyl-L,L-diaminopimelate deacetylase irreversible
   H2O + N6-Acetyl-LL-2,6-diaminoheptanedioate -> LL-2,6-Diaminoheptanedioate + Acetate  (cytosol)
   Genes: 981334.4.113_17.peg

15. HMR 6975, EC 2.1.1.43
   S-Adenosyl-L-methionine + Peptidyl-L-lysine -> Protein N6-Methyl-L-Lysine + S-Adenosyl-L-homocysteine  (cytosol)
   Genes: F939_RS03775

16. S-Adenosyl-L-Methionine:Cytochrome-C-L-Lysine N6-Methyltransferase, EC 2.1.1.43
   Protein N6-Methyl-L-Lysine + S-Adenosyl-L-methionine -> Protein N6,N6-dimethyl-L-lysine + S-Adenosyl-L-homocysteine  (cytosol)
   Genes: F939_RS03775

17. succinyl-diaminopimelate desuccinylase, EC 3.5.1.18
   H2O + N-Succinyl-LL-2,6-diaminoheptanedioate -> LL-2,6-Diaminoheptanedioate + Succinate  (cytosol)
   Genes: 981334.4.2038.peg

Genes: 981334.4.1938.peg, 981334.4.1451.peg, 981334.4.1476.peg, WP_005023266.1, F939_RS02270, 981334.4.173.peg, 981334.4.175.peg, WP_005023535.1, F939_RS03140, 981334.4.113_17.peg, 981334.4.2341_21.peg, WP_005027115.1, F939_RS13020, F939_RS03775, F939_RS07820, WP_005027466.1, F939_RS06100, F939_RS01620, 981334.4.2038.peg, 981334.4.1691_9.peg, 981334.4.52.peg